One subsystem of Path2Models BMID000000141761, a genome-scale metabolic model of Sulfuricurvum kujiense (strain ATCC BAA-921 / DSM 16994 / JCM 11577 / YK-1): 1 reaction and 1 gene.
The model assigns no subsystems; reactions are grouped by the KEGG pathway of their KEGG reaction, so a group may be only a fragment of its pathway. Arrows are two-way because the pipeline did not curate directions.

1. Palmitoyl-CoA hydrolase, EC 3.1.2.2, 3.1.2.22
   H2O + palmitoyl-CoA <=> H(+) + palmitate + CoA  (intracellular)
   Genes: Sulku_0261

Subsystem: Fatty acid elongation